Propanoate metabolism in Firmicutes bacterium CAG:170 (metagenomic species pangenome msp_0361)
Subsystem of Gut microbiome atlas model msp_0361, a genome-scale metabolic model of Firmicutes bacterium CAG:170 (metagenomic species pangenome msp_0361). It holds 10 reactions.
The model file names no subsystems; reactions are grouped by the subsystem or pathway that their identifiers have in BiGG, VMH, KEGG or MetaCyc, so a group may be only a fragment of its pathway.

1. 3-Oxopropanoate:NADP+ oxidoreductase (decarboxylating,, EC 1.2.1.18
   NADP + CoA + 3-Oxopropanoate → NADPH + H+ + Malonyl-CoA  (cytosol)

2. 2-Hydroxybutyrate:NAD+ oxidoreductase, EC 1.1.1.27
   NADH + H+ + 2-Oxobutyrate → NAD + 2-Hydroxybutyrate  (cytosol)

3. Glycerone-phosphate phospho-lyase, EC 4.2.3.3
   Glycerone-phosphate → Phosphate + H+ + 2-Oxopropanal  (cytosol)

4. 3-Oxopropanoate:NAD+ oxidoreductase (decarboxylating,, EC 1.2.1.18
   NAD + CoA + 3-Oxo-2-methylpropanoate → NADH + H+ + L-methylmalonyl-CoA  (cytosol)

5. 2-Hydroxybutane-1,2,3-tricarboxylate hydro-lyase, EC 4.2.1.79
   2-Methylcitrate ⇌ H2O + cis-2-Methylaconitate  (cytosol)

6. Acetyl-CoA:formate C-acetyltransferase, EC 2.3.1.54
   CoA + 2-Oxobutyrate → Formate + Propionyl-CoA  (cytosol)

7. acetyl-CoA:phosphate acetyltransferase, EC 2.3.1.8
   Phosphate + H+ + Propionyl-CoA ⇌ CoA + Propionyl phosphate  (cytosol)

8. ATP:acetate phosphotransferase, EC 2.7.2.1, 2.7.2.15
   ADP + Propionyl phosphate → ATP + H+ + Propionate  (cytosol)

9. Acetyl-CoA:propanoate CoA-transferase, EC 2.8.3.1
   Propionate + Lactoyl-CoA ⇌ Propionyl-CoA + L-Lactate  (cytosol)

10. Propanoyl-CoA:(acceptor) 2,3-oxidoreductase, EC 1.3.99.3
   Propionyl-CoA + Electron-transferring flavoprotein ⇌ Acrylyl-CoA + Reduced electron-transferring flavoprotein  (cytosol)